Thiamin biosynthesis in Vibrio cholerae O395
Subsystem of Vibrio_cholerae_O395_SEED_model (yw595/SEED), a genome-scale metabolic model of Vibrio cholerae O395. It holds 5 reactions and 4 genes.

1. 4-amino-5-hydroxymethyl-2-methylpyrimidine synthetase
   H2O + AIR ⇌ 0.5 O2 + Phosphate + 2 H+ + Glycolaldehyde + Toxopyrimidine  (cytosol)
   Genes: peg.2994

2. ATP:4-amino-5-hydroxymethyl-2-methylpyrimidine 5-phosphotransferase, EC 2.7.1.49
   ATP + Toxopyrimidine ⇌ ADP + 4-Amino-5-phosphomethyl-2-methylpyrimidine  (cytosol)
   Genes: peg.1652

3. ATP:4-amino-2-methyl-5-phosphomethylpyrimidine phosphotransferase, EC 2.7.4.7
   ATP + 4-Amino-5-phosphomethyl-2-methylpyrimidine ⇌ ADP + 4-Amino-2-methyl-5-diphosphomethylpyrimidine  (cytosol)
   Genes: peg.1652

4. 2-Methyl-4-amino-5-hydroxymethylpyrimidine-diphosphate:4-methyl-5-, EC 2.5.1.3
   H+ + 4-Methyl-5--2-phosphoethyl-thiazole + 4-Amino-2-methyl-5-diphosphomethylpyrimidine ⇌ PPi + Thiamine phosphate  (cytosol)
   Genes: peg.2993

5. ATP:thiamin-phosphate phosphotransferase, EC 2.7.4.16
   ATP + Thiamine phosphate ⇌ ADP + TPP  (cytosol)
   Genes: peg.2469